AGORA2 Bacillus cereus FRI 35: Lysine metabolism
Organism: Bacillus cereus FRI 35
17 reactions and 33 genes.

- L-3-Aminobutyryl-CoA + H+ => crotonoyl-CoA(4-) + Ammonium in the cytosol. 3-aminobutyryl-CoA ammonia-lyase (EC 4.3.1.14), encoded by WP_000658345.1.
- N2-Acetyl-L-aminoadipyl-delta-phosphate + NADPH => N2-Acetyl-L-aminoadipate semialdehyde + NADP+ + phosphate in the cytosol. Lysine biosynthesis AAA pathway 2/AcetylCoA to Lysine, encoded by BCK_RS16915 or WP_000591701.1 or WP_000414848.1 or BCK_RS23375.
- H2O + Lysopine + NADP+ <=> H+ + L-lysine + NADPH + Pyruvate in the cytosol. N2-(D-1-carboxylethyl)-L-lysine:NADP+ oxidoreductase (L-lysine-forming), encoded by BCK_RS07270 or BCK_RS20555 or WP_000956269.1 or WP_000360708.1 or BCK_RS15175 or WP_000027269.1.
- L-lysine <=> (3S)-3,6-Diaminohexanoate in the cytosol. Lysine 2,3-aminomutase (EC 5.4.3.2), encoded by WP_000902137.1 or BCK_RS23945.
- H+ + L-lysine => 1,5-Diaminopentane + CO2 in the cytosol. lysine decarboxylase (EC 4.1.1.18), encoded by BCK_RS16100 or WP_000084887.1 or WP_001075280.1.
- H2O + L-lysine + O2 => L-allysine + Hydrogen peroxide + Ammonium in the cytosol. L-lysine:oxygen 6-oxidoreductase (deaminating), encoded by BCK_RS21300.
- H2O + NAD+ + L-saccharopinate(1-) <=> L-allysine + L-glutamate + H+ + NADH in the cytosol. N6-(L-1,3-Dicarboxypropyl)-L-lysine:NAD+ oxidoreductase, encoded by WP_014893195.1.
- L-glutamate + H2O + H+ + 2,3,4,5-Tetrahydrodipicolinate => LL-2,6-Diaminoheptanedioate + 2-Oxoglutarate in the cytosol. L,L-diaminopimelate aminotransferase (irreversible), encoded by 1217984.3.3090.peg.
- LL-2,6-Diaminoheptanedioate <=> meso-2,6-Diaminoheptanedioate in the cytosol. diaminopimelate epimerase (EC 5.1.1.7), encoded by BCK_RS11090 or WP_000361302.1 or WP_000077382.1.
- meso-2,6-Diaminoheptanedioate + H+ => CO2 + L-lysine in the cytosol. diaminopimelate decarboxylase (EC 4.1.1.20), encoded by 1217984.3.3920_21.peg.
- 2-Oxoglutarate + N6-Acetyl-LL-2,6-diaminoheptanedioate <=> N Acetyl L 2 amino 6 oxopimelate + L-glutamate in the cytosol. Acetyl-L,L-diaminopimelate aminotransferase (EC 2.6.1.-), encoded by 1217984.3.3091.peg.
- L-Aspartate 4-semialdehyde + Pyruvate <=> 4-hydroxy-tetrahydrodipicolinate + H2O + H+ in the cytosol. 4-hydroxy-tetrahydrodipicolinate synthase, encoded by 1217984.3.3277.peg or 1217984.3.5270.peg.
- 4-hydroxy-tetrahydrodipicolinate + H+ + NADH <=> H2O + NAD+ + 2,3,4,5-Tetrahydrodipicolinate in the cytosol. 4-hydroxy-tetrahydrodipicolinate reductase, encoded by 1217984.3.143.peg.
- D-lysine <=> 2,5-Diaminohexanoate in the cytosol. D-2,6-Diaminohexanoic acid 5,6-aminomutase, encoded by WP_000712927.1 or WP_000673244.1.
- H2O + N6-Acetyl-LL-2,6-diaminoheptanedioate => LL-2,6-Diaminoheptanedioate + Acetate in the cytosol. N-acetyl-L,L-diaminopimelate deacetylase irreversible, encoded by 1217984.3.2138_17.peg.
- 2-Oxocarboxylate + D-lysine <=> 6-amino-2-oxohexanoic acid + D-Amino acid + H+ in the cytosol. D-Lysine:2-oxocarboxylate aminotransferase, encoded by WP_049112924.1 or WP_000648394.1.
- 2-oxoadipate(2-) + NAD+ + Ammonium <=> 2-aminomuconate(2-) + H2O + H+ + NADH in the cytosol. rxn01421, encoded by WP_000259559.1.